# Cardiolipin Biosynthesis CL(12:0/14:1(11Z)/14:1(11Z)/22:1(9Z)) (PW006363)

Organism: Saccharomyces cerevisiae S288C
Source: YMDB

## Reactions of these enzymes among the pathway's metabolites
1. PA(12:0/14:1(11Z)) + Hydrogen Ion + Cytidine triphosphate => Pyrophosphate + CDP-DG(12:0/14:1(11Z)); enzyme: Phosphatidate cytidylyltransferase (CDS1), Phosphatidate cytidylyltransferase, mitochondrial (TAM41)
2. CDP-DG(12:0/14:1(11Z)) + Glycerol 3-phosphate => PGP(16:0/16:0) + Hydrogen Ion + Cytidine monophosphate; enzyme: CDP-diacylglycerol--glycerol-3-phosphate 3-phosphatidyltransferase (PGS1)
3. PGP(16:0/16:0) + water => phosphate + PG(16:0/16:0); enzyme: Phosphatidylglycerophosphatase GEP4, mitochondrial (GEP4)
4. PG(16:0/16:0) + CDP-DG(14:1(11Z)/22:1(9Z)) => Cytidine monophosphate + Hydrogen Ion + CL(12:0/14:1(11Z)/14:1(11Z)/22:1(9Z)); enzyme: Cardiolipin synthase (CRD1)
5. CL(12:0/14:1(11Z)/14:1(11Z)/22:1(9Z)) => 1-MLCL(0:0/16:0/16:0/16:0); enzyme: Cld1p (N1P9W4)
6. 2-MLCL(16:0/16:0/16:0/0:0) => CL(12:0/14:1(11Z)/14:1(11Z)/22:1(9Z)); enzyme: Taz1p (N1NWI7)

## Proteins
Probable 1-acyl-sn-glycerol-3-phosphate acyltransferase (SLC1, YDL052C, P33333); Glycerol-3-phosphate O-acyltransferase 1 (GPT1, YBL011W, P32784); Glycerol-3-phosphate O-acyltransferase 2 (GPT2, YKR067W, P36148); Lysophospholipid acyltransferase (ALE1, YOR175C, Q08548); CDP-diacylglycerol--glycerol-3-phosphate 3-phosphatidyltransferase (PGS1, YCL004W, P25578); Phosphatidate cytidylyltransferase (CDS1, YBR029C, P38221); Cardiolipin synthase (CRD1, YDL142C, Q07560); Lipase 5 (TGL5, YOR081C, Q12043); Lipase 4 (TGL4, YKR089C, P36165); Phosphatidylglycerophosphatase GEP4, mitochondrial (GEP4, YHR100C, P38812); Taz1p (N1NWI7); Cld1p (N1P9W4); Mitochondrial distribution and morphology protein 35 (MDM35, YKL053C-A, O60200); Mitochondrial distribution and morphology protein 10 (MDM10, YAL010C, P18409); Maintenance of mitochondrial morphology protein 1 (MMM1, YLL006W, P41800); Mitochondrial distribution and morphology protein 34 (MDM34, YGL219C, P53083); Phosphatidate cytidylyltransferase, mitochondrial (TAM41, YGR046W, P53230); Protein UPS1, mitochondrial (UPS1, YLR193C, Q05776); Lysophosphatidic acid:oleoyl-CoA acyltransferase 1 (LOA1, YPR139C, Q06508); Mitochondrial distribution and morphology protein 12 (MDM12, YOL009C, Q92328)

## Metabolites
Coenzyme A; Glycerol 3-phosphate; Pyrophosphate; LPA(16:0/0:0); Cytidine triphosphate; Palmityl-CoA; Dihydroxyacetone phosphate; Cytidine monophosphate; NADPH; NADP; hexadec-2-enoyl-CoA; palmitoyl-CoA; hydron; water; phosphate; PA(16:0/16:1(9Z)); CL(12:0/14:1(11Z)/14:1(11Z)/22:1(9Z)); 1-MLCL(0:0/16:0/16:0/16:0); 2-MLCL(16:0/16:0/16:0/0:0); CDP-DG(12:0/14:1(11Z)); CDP-DG(14:1(11Z)/22:1(9Z)); PA(12:0/14:1(11Z)); PGP(16:0/16:0); PG(16:0/16:0); Glycerone phosphate